One subsystem of B_bin.31 (SizheQiu/OralMicroIX), a genome-scale metabolic model of an organism or community that the file does not name: 40 reactions and 18 genes.
The model file names no subsystems; reactions are grouped by the subsystem or pathway that their identifiers have in BiGG, VMH, KEGG or MetaCyc, so a group may be only a fragment of its pathway.

reaction | equation | compartment | EC | gene rule | PMID
2-Acyl-sn-glycero-3-phosphoethanolamine (n-C12:0) transporter via facilitated diffusion (periplasm) | 2-Acyl-sn-glycero-3-phosphoethanolamine (n-C12:0) [periplasm] → 2-Acyl-sn-glycero-3-phosphoethanolamine (n-C12:0) [cytosol] | several | - | - | -
2-Acyl-sn-glycero-3-phosphoethanolamine (n-C14:1) transporter via facilitated diffusion (periplasm) | 2-Acyl-sn-glycero-3-phosphoethanolamine (n-C14:1) [periplasm] → 2-Acyl-sn-glycero-3-phosphoethanolamine (n-C14:1) [cytosol] | several | - | - | -
2-Acyl-sn-glycero-3-phosphoethanolamine (n-C16:0) transporter via facilitated diffusion (periplasm) | 2-Acyl-sn-glycero-3-phosphoethanolamine (n-C16:0) [periplasm] → 2-Acyl-sn-glycero-3-phosphoethanolamine (n-C16:0) [cytosol] | several | - | - | -
2-Acyl-sn-glycero-3-phosphoethanolamine (n-C18:0) transporter via facilitated diffusion (periplasm) | 2-Acyl-sn-glycero-3-phosphoethanolamine (n-C18:0) [periplasm] → 2-Acyl-sn-glycero-3-phosphoethanolamine (n-C18:0) [cytosol] | several | - | - | -
2-Acyl-sn-glycero-3-phosphoethanolamine (n-C18:1) transporter via facilitated diffusion (periplasm) | 2-Acyl-sn-glycero-3-phosphoethanolamine (n-C18:1) [periplasm] → 2-Acyl-sn-glycero-3-phosphoethanolamine (n-C18:1) [cytosol] | several | - | - | -
2-Acyl-sn-glycero-3-phosphoglycerol (n-C14:0) transporter via facilitated diffusion (periplasm) | 2-Acyl-sn-glycero-3-phosphoglycerol (n-C14:0) [periplasm] → 2-Acyl-sn-glycero-3-phosphoglycerol (n-C14:0) [cytosol] | several | - | - | -
L-arginine transport via ABC system (periplasm) | L-Arginine [periplasm] + ATP [cytosol] + H2O [cytosol] → ADP [cytosol] + L-Arginine [cytosol] + H+ [cytosol] + Phosphate [cytosol] | several | 3.6.3.21 | k141_1062341_length_29141_cov_13_0000_13 or k141_2951271_length_7191_cov_11_0000_3 | -
L-aspartate transport in via proton symport (periplasm) | L-Aspartate [periplasm] + H+ [periplasm] → L-Aspartate [cytosol] + H+ [cytosol] | several | - | k141_1983299_length_1982_cov_10_0223_2 | -
L-aspartate uptake via facillitated diffusion | L-Aspartate [periplasm] ⇌ L-Aspartate [cytosol] | several | - | - | -
Cellobiose transport via PEPPyr PTS | Cellobiose [extracellular space] + Phosphoenolpyruvate [cytosol] → 6-Phospho-beta-D-glucosyl-(1,4)-D-glucose [cytosol] + Pyruvate [cytosol] | several | - | k141_3664106_length_15738_cov_13_5425_2 or k141_3664106_length_15738_cov_13_5425_3 | -
L-Cysteinylglycine (Cys-Gly) transport via ABC system (periplasm) | ATP [cytosol] + Cys Gly [periplasm] + H2O [cytosol] → ADP [cytosol] + Cys Gly [cytosol] + H+ [cytosol] + Phosphate [cytosol] | several | - | - | -
CO2 transporter via diffusion (periplasm) | CO2 [periplasm] ⇌ CO2 [cytosol] | several | - | none (spontaneous) | -
Copper transport via ABC system (periplasm) | ATP [cytosol] + Copper [periplasm] + H2O [cytosol] → ADP [cytosol] + Copper [cytosol] + H+ [cytosol] + Phosphate [cytosol] | several | 3.6.3.4 | k141_3716405_length_4009_cov_12_8480_3 | -
Cyanate transport via proton symport  periplasm | Hydrogen cyanide [periplasm] + H+ [periplasm] → Hydrogen cyanide [cytosol] + H+ [cytosol] | several | - | - | -
L-cysteine export via ABC system (cytoplasm to periplasm) | ATP [cytosol] + L-Cysteine [cytosol] + H2O [cytosol] → ADP [cytosol] + L-Cysteine [periplasm] + H+ [cytosol] + Phosphate [cytosol] | several | 3.6.3.21 | k141_715463_length_4909_cov_13_6128_2 or (k141_715463_length_4909_cov_13_6128_2 and k141_715463_length_4909_cov_13_6128_3) | -
Iron (II) transport via ABC system (GTP) (periplasm) | Fe2+ [periplasm] + GTP [cytosol] + H2O [cytosol] → Fe2+ [cytosol] + GDP [cytosol] + H+ [cytosol] + Phosphate [cytosol] | several | - | k141_225946_length_1412_cov_6_4068_3 or k141_2443923_length_4031_cov_12_9321_1 | -
Iron (III) transport via ABC system (GTP) (periplasm) | Iron (Fe3+) [periplasm] + GTP [cytosol] + H2O [cytosol] → Iron (Fe3+) [cytosol] + GDP [cytosol] + H+ [cytosol] + Phosphate [cytosol] | several | - | k141_2443923_length_4031_cov_12_9321_1 | -
L-glutamate transport via proton symport, reversible (periplasm) | L-Glutamate [periplasm] + H+ [periplasm] → L-Glutamate [cytosol] + H+ [cytosol] | several | - | k141_1983299_length_1982_cov_10_0223_2 | -
Glutathione export via ABC system (cytoplasm to periplasm) | ATP [cytosol] + Reduced glutathione [cytosol] + H2O [cytosol] → ADP [cytosol] + Reduced glutathione [periplasm] + H+ [cytosol] + Phosphate [cytosol] | several | - | k141_715463_length_4909_cov_13_6128_2 or (k141_715463_length_4909_cov_13_6128_2 and k141_715463_length_4909_cov_13_6128_3) | -
H2O transport via diffusion (periplasm) | H2O [periplasm] ⇌ H2O [cytosol] | several | - | none (spontaneous) | -
L-isoleucine reversible transport via proton symport (periplasm) | H+ [periplasm] + L-Isoleucine [periplasm] → H+ [cytosol] + L-Isoleucine [cytosol] | several | - | k141_2202737_length_2631_cov_14_3594_4 or k141_631507_length_18208_cov_12_6539_13 | -
L-leucine reversible transport via proton symport (periplasm) | H+ [periplasm] + L-Leucine [periplasm] → H+ [cytosol] + L-Leucine [cytosol] | several | - | k141_2202737_length_2631_cov_14_3594_4 or k141_631507_length_18208_cov_12_6539_13 | -
L-lysine transport via ABC system (periplasm) | ATP [cytosol] + H2O [cytosol] + L-Lysine [periplasm] → ADP [cytosol] + H+ [cytosol] + L-Lysine [cytosol] + Phosphate [cytosol] | several | 3.6.3.21 | k141_1062341_length_29141_cov_13_0000_13 or k141_1120892_length_4720_cov_12_5010_3 | -
Manganese transport in via permease (no H+) | Manganese [cytosol] → Manganese [periplasm] | several | - | - | -
Ammonium transport out via K+ antiport (periplasm) | Potassium [cytosol] + Ammonium [periplasm] → Potassium [periplasm] + Ammonium [cytosol] | several | - | - | -
Ornithine transport via ABC system (periplasm) | ATP [cytosol] + H2O [cytosol] + Ornithine [periplasm] → ADP [cytosol] + H+ [cytosol] + Ornithine [cytosol] + Phosphate [cytosol] | several | 3.6.3.21 | k141_1062341_length_29141_cov_13_0000_13 | -
Phosphatidylethanolamine transport via ABC system (n-C12:0, periplasm) | ATP [cytosol] + H2O [cytosol] + Phosphatidylethanolamine (didodecanoyl, n-C12:0) [cytosol] → ADP [cytosol] + H+ [cytosol] + Phosphatidylethanolamine (didodecanoyl, n-C12:0) [periplasm] + Phosphate [cytosol] | several | - | k141_2989385_length_14476_cov_12_8811_4 or k141_631507_length_18208_cov_12_6539_10 | -
Phosphatidylethanolamine transport via ABC system (n-C14:1, periplasm) | ATP [cytosol] + H2O [cytosol] + Phosphatidylethanolamine (ditetradec-7-enoyl, n-C14:1) [cytosol] → ADP [cytosol] + H+ [cytosol] + Phosphatidylethanolamine (ditetradec-7-enoyl, n-C14:1) [periplasm] + Phosphate [cytosol] | several | - | k141_2989385_length_14476_cov_12_8811_4 or k141_631507_length_18208_cov_12_6539_10 | -
Phosphatidylethanolamine transport via ABC system (n-C16:0, periplasm) | ATP [cytosol] + H2O [cytosol] + Phosphatidylethanolamine (dihexadecanoyl, n-C16:0) [cytosol] → ADP [cytosol] + H+ [cytosol] + Phosphatidylethanolamine (dihexadecanoyl, n-C16:0) [periplasm] + Phosphate [cytosol] | several | - | k141_2989385_length_14476_cov_12_8811_4 or k141_631507_length_18208_cov_12_6539_10 | -
Phosphatidylethanolamine transport via ABC system (n-C18:0, periplasm) | ATP [cytosol] + H2O [cytosol] + Phosphatidylethanolamine (dioctadecanoyl, n-C18:0) [cytosol] → ADP [cytosol] + H+ [cytosol] + Phosphatidylethanolamine (dioctadecanoyl, n-C18:0) [periplasm] + Phosphate [cytosol] | several | - | k141_2989385_length_14476_cov_12_8811_4 or k141_631507_length_18208_cov_12_6539_10 | -
Phosphatidylethanolamine transport via ABC system (n-C18:1, periplasm) | ATP [cytosol] + H2O [cytosol] + Phosphatidylethanolamine (dioctadec-11-enoyl, n-C18:1) [cytosol] → ADP [cytosol] + H+ [cytosol] + Phosphatidylethanolamine (dioctadec-11-enoyl, n-C18:1) [periplasm] + Phosphate [cytosol] | several | - | k141_2989385_length_14476_cov_12_8811_4 or k141_631507_length_18208_cov_12_6539_10 | -
Phosphatidylglycerol transport via ABC system (n-C14:0, periplasm) | ATP [cytosol] + H2O [cytosol] + Phosphatidylglycerol (ditetradecanoyl, n-C14:0) [cytosol] → ADP [cytosol] + H+ [cytosol] + Phosphatidylglycerol (ditetradecanoyl, n-C14:0) [periplasm] + Phosphate [cytosol] | several | - | k141_2989385_length_14476_cov_12_8811_4 or k141_631507_length_18208_cov_12_6539_10 | -
Putrescine transport via ABC system (periplasm) | ATP [cytosol] + H2O [cytosol] + Putrescine [periplasm] → ADP [cytosol] + H+ [cytosol] + Phosphate [cytosol] + Putrescine [cytosol] | several | 3.6.3.31 | k141_1038510_length_6046_cov_13_2218_2 or k141_1120892_length_4720_cov_12_5010_3 | -
R 3 Hydroxy acid transport diffusion C100   periplasm | 3 hydroxydecanoic acid [periplasm] ⇌ 3 hydroxydecanoic acid [cytosol] | several | - | - | -
L-serine via sodium symport (periplasm) | Sodium [periplasm] + L-Serine [periplasm] → Sodium [cytosol] + L-Serine [cytosol] | several | - | k141_342754_length_5706_cov_8_8138_3 or k141_3491915_length_12457_cov_11_9804_2 | -
Thiocyanate transport via diffusion  periplasm to periplasm | Thiocyanate [periplasm] ⇌ Thiocyanate [cytosol] | several | - | none (spontaneous) | -
L-threonine  via sodium symport (periplasm) | Sodium [periplasm] + L-Threonine [periplasm] → Sodium [cytosol] + L-Threonine [cytosol] | several | - | k141_342754_length_5706_cov_8_8138_3 or k141_3491915_length_12457_cov_11_9804_2 | -
L-valine reversible transport via proton symport (periplasm) | H+ [periplasm] + L-Valine [periplasm] → H+ [cytosol] + L-Valine [cytosol] | several | - | k141_2202737_length_2631_cov_14_3594_4 or k141_631507_length_18208_cov_12_6539_13 | -
Spermidine transport via ABC system (periplasm) | ATP [cytosol] + H2O [cytosol] + Spermidine [periplasm] → ADP [cytosol] + H+ [cytosol] + Phosphate [cytosol] + Spermidine [cytosol] | several | 3.6.3.31 | k141_1120892_length_4720_cov_12_5010_3 | -
Spermidine transport out via proton antiport (periplasm) | H+ [periplasm] + Spermidine [cytosol] → H+ [cytosol] + Spermidine [periplasm] | several | - | - | -

Genes: k141_1062341_length_29141_cov_13_0000_13, k141_2951271_length_7191_cov_11_0000_3, k141_1983299_length_1982_cov_10_0223_2, k141_3664106_length_15738_cov_13_5425_2, k141_3664106_length_15738_cov_13_5425_3, k141_3716405_length_4009_cov_12_8480_3, k141_715463_length_4909_cov_13_6128_2, k141_715463_length_4909_cov_13_6128_3, k141_225946_length_1412_cov_6_4068_3, k141_2443923_length_4031_cov_12_9321_1, k141_2202737_length_2631_cov_14_3594_4, k141_631507_length_18208_cov_12_6539_13, k141_1120892_length_4720_cov_12_5010_3, k141_2989385_length_14476_cov_12_8811_4, k141_631507_length_18208_cov_12_6539_10, k141_1038510_length_6046_cov_13_2218_2, k141_342754_length_5706_cov_8_8138_3, k141_3491915_length_12457_cov_11_9804_2

Subsystem: Transport, Inner Membrane